Aminobenzoate degradation in Klebsiella pneumoniae subsp pneumoniae WGLW1
Subsystem of AGORA2 Klebsiella pneumoniae subsp pneumoniae WGLW1, a genome-scale metabolic model of Klebsiella pneumoniae subsp pneumoniae WGLW1, version 2.01. It holds 9 reactions and 17 genes.
Reactions are grouped by the subsystem they have in other AGORA2 strains.

- 4-hydroxybenzoate + H+ <=> CO2 + Phenol in the cytoplasm. 4 hydroxybenzoate carboxy lyase phenol forming, encoded by HMPREF1305_RS02690.
- Aryl dialkyl phosphate + H2O <=> Dialkyl phosphate + H+ + Phenol in the cytoplasm. Aryl dialkyl phosphate hydrolase, encoded by WP_004173865.1 or HMPREF1305_RS25145.
- 4-nitrophenyl phosphate(2-) + H2O => H+ + phosphate + 4-Hydroxynitrobenzene, p-Nitrophenol in the cytoplasm. 4-Nitrophenyl phosphate phosphohydrolase (EC 3.1.3.1, 3.1.3.2, 3.1.3.41), encoded by WP_004176177.1 or WP_004232385.1 or HMPREF1305_RS05655 or WP_004176174.1 or WP_002902516.1 or WP_004176742.1 or WP_004151530.1.
- anthranilate + ATP <=> N-Adenylylanthranilate + Diphosphate in the cytoplasm. ATP:anthranilate N-adenylyltransferase, encoded by HMPREF1305_RS04955.
- 4-Aminobenzoate + 2 H+ + NADPH + O2 => 4-Aminophenol + CO2 + H2O + NADP+ in the cytoplasm. 4-aminobenzoate,NADPH:oxygen oxidoreductase (1-hydroxylating, decarboxylating), encoded by HMPREF1305_RS03740 or WP_002887467.1.
- 4-Aminobenzoate + 2 H+ + NADH + O2 => 4-Aminophenol + CO2 + H2O + NAD+ in the cytoplasm. 4-aminobenzoate,NADH:oxygen oxidoreductase (1-hydroxylating, decarboxylating), encoded by WP_002887467.1 or HMPREF1305_RS03740.
- Benzamide + H2O => benzoate + Ammonium in the cytoplasm. Acylamide aminohydrolase (EC 3.5.1.4), encoded by HMPREF1305_RS07995 or HMPREF1305_RS05200.
- Digallate + H2O <=> 2 Gallate + H+ in the cytoplasm. Digallate acylhydrolase, encoded by WP_004176311.1.
- Dihydrophloroglucinol + H2O <=> 3-Hydroxy-5-oxohexanoate + H+ in the cytoplasm. Dihydrophloroglucinol hydrolase, encoded by HMPREF1305_RS20540.

Genes: HMPREF1305_RS02690, WP_004176177.1, WP_004232385.1, HMPREF1305_RS05655, WP_004176174.1, WP_002902516.1, WP_004176742.1, WP_004151530.1, HMPREF1305_RS04955, HMPREF1305_RS03740, WP_002887467.1, WP_004173865.1, HMPREF1305_RS25145, HMPREF1305_RS07995, HMPREF1305_RS05200, WP_004176311.1, HMPREF1305_RS20540